Pathway: Metabolic pathways - Pseudoalteromonas sp. Xi13 (part 2 of 4)
KEGG pathway pxsi01100
Organism: Pseudoalteromonas sp. Xi13 (Prokaryotes > Bacteria > other Gammaproteobacteria > Pseudoalteromonas)
Derived from the reference map by orthology, which does not show that the pathway is active here.
Only part of this genome's gene assignments is listed here.

[UDP-MurNAc biosynthesis, Fru-6P => UDP-MurNAc (module M00995, complete in this genome)]
Step 4: N-Acetyl-alpha-D-glucosamine 1-phosphate <=> UDP-N-acetyl-alpha-D-glucosamine. UTP + N-Acetyl-alpha-D-glucosamine 1-phosphate <=> Diphosphate + UDP-N-acetyl-alpha-D-glucosamine (R00416, EC 2.7.7.23). Catalysed by bifunctional UDP-N-acetylglucosamine pyrophosphorylase / glucosamine-1-phosphate N-acetyltransferase: glmU.
Step 5: UDP-N-acetyl-alpha-D-glucosamine <=> UDP-N-acetyl-3-(1-carboxyvinyl)-D-glucosamine. Phosphoenolpyruvate + UDP-N-acetyl-alpha-D-glucosamine <=> UDP-N-acetyl-3-(1-carboxyvinyl)-D-glucosamine + Orthophosphate (R00660, EC 2.5.1.7). Catalysed by UDP-N-acetylglucosamine 1-carboxyvinyltransferase: murA (EJ103_13930).
Step 6: UDP-N-acetyl-3-(1-carboxyvinyl)-D-glucosamine <=> UDP-N-acetylmuramate. Reaction R03191 or R03192.

[Serine biosynthesis, glycerate-3P => serine (module M00020, complete in this genome)]
Step 1: 3-Phospho-D-glycerate <=> 3-Phosphonooxypyruvate. 3-Phospho-D-glycerate + NAD+ <=> 3-Phosphonooxypyruvate + NADH + H+ (R01513, EC 1.1.1.95). Catalysed by D-3-phosphoglycerate dehydrogenase / 2-oxoglutarate reductase: EJ103_12775.
Step 2: 3-Phosphonooxypyruvate <=> O-Phospho-L-serine. O-Phospho-L-serine + 2-Oxoglutarate <=> 3-Phosphonooxypyruvate + L-Glutamate (R04173, EC 2.6.1.52). Catalysed by phosphoserine aminotransferase: serC.
Step 3: O-Phospho-L-serine <=> L-Serine. O-Phospho-L-serine + H2O <=> L-Serine + Orthophosphate (R00582, EC 3.1.3.3). Catalysed by phosphoserine phosphatase: serB (EJ103_12800).

[Citrate cycle, first carbon oxidation, oxaloacetate => 2-oxoglutarate (module M00010, complete in this genome)]
Step 1: Oxaloacetate + Acetyl-CoA <=> Citrate. Reaction R00351.
Step 2: Citrate <=> Isocitrate. Citrate <=> cis-Aconitate + H2O (R01325, EC 4.2.1.3). Catalysed by aconitate hydratase 2 / 2-methylisocitrate dehydratase: acnB (EJ103_01060); aconitate hydratase A / 2-methylisocitrate dehydratase: acnA (EJ103_00930). Then: Isocitrate <=> cis-Aconitate + H2O (R01900, EC 4.2.1.3). Catalysed by aconitate hydratase 2 / 2-methylisocitrate dehydratase: acnB; aconitate hydratase A / 2-methylisocitrate dehydratase: acnA. Alternatively: Citrate <=> Isocitrate (R01324, EC 4.2.1.3). Catalysed by aconitate hydratase 2 / 2-methylisocitrate dehydratase: acnB; aconitate hydratase A / 2-methylisocitrate dehydratase: acnA.
Step 3: Isocitrate <=> 2-Oxoglutarate. Reaction R01899 then R00268 or R00267 or R00709.

[Assimilatory sulfate reduction, sulfate => H2S (module M00176, complete in this genome)]
Step 1: Sulfate <=> Adenylyl sulfate. ATP + Sulfate <=> Diphosphate + Adenylyl sulfate (R00529, EC 2.7.7.4). Catalysed by sulfate adenylyltransferase subunit 1: cysN (EJ103_01255), cysN (EJ103_02270); sulfate adenylyltransferase subunit 2: cysD (EJ103_01260), cysD (EJ103_02260).
Step 2: Adenylyl sulfate <=> 3'-Phosphoadenylyl sulfate. ATP + Adenylyl sulfate <=> ADP + 3'-Phosphoadenylyl sulfate (R00509, EC 2.7.1.25). Catalysed by adenylylsulfate kinase: cysC (EJ103_01245), cysC (EJ103_02280).
Step 3: 3'-Phosphoadenylyl sulfate <=> Sulfite. Reaction R02021.
Step 4: Sulfite <=> Hydrogen sulfide. Hydrogen sulfide + 3 NADP+ + 3 H2O <=> Sulfite + 3 NADPH + 3 H+ (R00858, EC 1.8.1.2). Catalysed by sulfite reductase (NADPH) hemoprotein beta-component: cysI (EJ103_00915).

[Leucine biosynthesis, 2-oxoisovalerate => 2-oxoisocaproate (module M00432, complete in this genome)]
Step 1: 3-Methyl-2-oxobutanoic acid + Acetyl-CoA <=> alpha-Isopropylmalate. Reaction R01213.
Step 2: alpha-Isopropylmalate => (2R,3S)-3-Isopropylmalate. alpha-Isopropylmalate <=> 2-Isopropylmaleate + H2O (R03968, EC 4.2.1.33). Catalysed by 3-isopropylmalate/(R)-2-methylmalate dehydratase large subunit: leuC (EJ103_15820); 3-isopropylmalate/(R)-2-methylmalate dehydratase small subunit: leuD (EJ103_15815). Then: (2R,3S)-3-Isopropylmalate <=> 2-Isopropylmaleate + H2O (R04001, EC 4.2.1.33). Catalysed by 3-isopropylmalate/(R)-2-methylmalate dehydratase large subunit: leuC; 3-isopropylmalate/(R)-2-methylmalate dehydratase small subunit: leuD.
Step 3: (2R,3S)-3-Isopropylmalate <=> 4-Methyl-2-oxopentanoate. (2R,3S)-3-Isopropylmalate + NAD+ <=> (2S)-2-Isopropyl-3-oxosuccinate + NADH + H+ (R04426, EC 1.1.1.85). Catalysed by 3-isopropylmalate dehydrogenase: leuB (EJ103_15825). Then: 4-Methyl-2-oxopentanoate + CO2 <=> (2S)-2-Isopropyl-3-oxosuccinate (R01652). Non-enzymatic.

[Glycogen biosynthesis, glucose-1P => glycogen/starch (module M00854, complete in this genome)]
Step 1: D-Glucose 1-phosphate <=> UDP-glucose. UTP + D-Glucose 1-phosphate <=> Diphosphate + UDP-glucose (R00289, EC 2.7.7.9). Catalysed by UTP--glucose-1-phosphate uridylyltransferase: galU (EJ103_02290), galU (EJ103_06770), galU (EJ103_12345).
Step 2: UDP-glucose <=> Amylose. Reaction R00292.
Step 3: From the substrate of step 1: D-Glucose 1-phosphate <=> ADP-glucose. ATP + D-Glucose 1-phosphate <=> Diphosphate + ADP-glucose (R00948, EC 2.7.7.27). Catalysed by glucose-1-phosphate adenylyltransferase: glgC (EJ103_17125).
Step 4: ADP-glucose <=> Amylose. Reaction R02421.
Step 5: Amylose <=> Starch (R02110, EC 2.4.1.18). Catalysed by 1,4-alpha-glucan branching enzyme: glgB (EJ103_17140).

[Cysteine biosynthesis, serine => cysteine (module M00021, complete in this genome)]
Step 1: L-Serine <=> O-Acetyl-L-serine. L-Serine + Acetyl-CoA <=> O-Acetyl-L-serine + CoA (R00586, EC 2.3.1.30). Catalysed by serine O-acetyltransferase: cysE (EJ103_12895).
Step 2: O-Acetyl-L-serine + Hydrogen sulfide <=> L-Cysteine. O-Acetyl-L-serine + Hydrogen sulfide <=> L-Cysteine + Acetate (R00897, EC 2.5.1.47). Catalysed by cysteine synthase: cysK (EJ103_06070).

[Galactose degradation, Leloir pathway, galactose => alpha-D-glucose-1P (module M00632, complete in this genome)]
Step 1: D-Galactose <=> alpha-D-Galactose. Reaction R10619.
Step 2: alpha-D-Galactose <=> alpha-D-Galactose 1-phosphate. Reaction R01092.
Step 3: alpha-D-Galactose 1-phosphate + UDP-glucose <=> UDP-alpha-D-galactose + D-Glucose 1-phosphate. UDP-glucose + alpha-D-Galactose 1-phosphate <=> D-Glucose 1-phosphate + UDP-alpha-D-galactose (R00955, EC 2.7.7.12). Catalysed by UDPglucose--hexose-1-phosphate uridylyltransferase: EJ103_09250.
Step 4: UDP-alpha-D-galactose <=> UDP-glucose. UDP-glucose <=> UDP-alpha-D-galactose (R00291, EC 5.1.3.2). Catalysed by UDP-glucose 4-epimerase: galE (EJ103_01160), galE (EJ103_02325), galE (EJ103_09240).

[Phosphate acetyltransferase-acetate kinase pathway, acetyl-CoA => acetate (module M00579, complete in this genome)]
Step 1: Acetyl-CoA <=> Acetyl phosphate. Acetyl-CoA + Orthophosphate <=> CoA + Acetyl phosphate (R00230, EC 2.3.1.8). Catalysed by phosphate acetyltransferase: EJ103_07100.
Step 2: Acetyl phosphate <=> Acetate. ATP + Acetate <=> ADP + Acetyl phosphate (R00315, EC 2.7.2.1). Catalysed by acetate kinase: EJ103_07105.

[Proline degradation, proline => glutamate (module M00970, complete in this genome)]
Step 1: L-Proline <=> (S)-1-Pyrroline-5-carboxylate. L-Proline + Quinone <=> (S)-1-Pyrroline-5-carboxylate + Hydroquinone (R01253, EC 1.5.5.2). Catalysed by RHH-type transcriptional regulator, proline utilization regulon repressor / proline dehydrogenase / delta 1-pyrroline-5-carboxylate dehydrogenase: putA (EJ103_04185).
Step 2: (S)-1-Pyrroline-5-carboxylate <=> L-Glutamate 5-semialdehyde. L-Glutamate 5-semialdehyde <=> (S)-1-Pyrroline-5-carboxylate + H2O (R03314). Non-enzymatic.
Step 3: L-Glutamate 5-semialdehyde <=> L-Glutamate. L-Glutamate 5-semialdehyde + NADP+ + H2O <=> L-Glutamate + NADPH + H+ (R13148, EC 1.2.1.88). Catalysed by RHH-type transcriptional regulator, proline utilization regulon repressor / proline dehydrogenase / delta 1-pyrroline-5-carboxylate dehydrogenase: putA.

[Tetrahydrofolate biosynthesis, GTP => THF (module M00126, partly present)]
Step 1: GTP <=> Formamidopyrimidine nucleoside triphosphate. GTP + H2O <=> Formamidopyrimidine nucleoside triphosphate (R00428, EC 3.5.4.16). Catalysed by GTP cyclohydrolase IA: folE (EJ103_00420).
Step 2: Formamidopyrimidine nucleoside triphosphate <=> 2,5-Diaminopyrimidine nucleoside triphosphate. Formamidopyrimidine nucleoside triphosphate + H2O <=> 2,5-Diaminopyrimidine nucleoside triphosphate + Formate (R05046, EC 3.5.4.16). Catalysed by GTP cyclohydrolase IA: folE.
Step 3: 2,5-Diaminopyrimidine nucleoside triphosphate <=> 2,5-Diamino-6-(5'-triphosphoryl-3',4'-trihydroxy-2'-oxopentyl)-amino-4-oxopyrimidine (R05048, EC 3.5.4.16). Catalysed by GTP cyclohydrolase IA: folE.
Step 4: 2,5-Diamino-6-(5'-triphosphoryl-3',4'-trihydroxy-2'-oxopentyl)-amino-4-oxopyrimidine <=> 7,8-Dihydroneopterin 3'-triphosphate. 7,8-Dihydroneopterin 3'-triphosphate + H2O <=> 2,5-Diamino-6-(5'-triphosphoryl-3',4'-trihydroxy-2'-oxopentyl)-amino-4-oxopyrimidine (R04639, EC 3.5.4.16). Catalysed by GTP cyclohydrolase IA: folE.
Step 5: 7,8-Dihydroneopterin 3'-triphosphate <=> Dihydroneopterin phosphate. Reaction R04638.
Step 6: Dihydroneopterin phosphate <=> 7,8-Dihydroneopterin. Reaction R04621.
- Alternative to steps 5-6: 7,8-Dihydroneopterin 3'-triphosphate <=> 7,8-Dihydroneopterin. 7,8-Dihydroneopterin 3'-triphosphate + 3 H2O <=> 7,8-Dihydroneopterin + 3 Orthophosphate (R04620, EC 3.1.3.1). Catalysed by alkaline phosphatase: EJ103_16290.
Step 7: 7,8-Dihydroneopterin <=> 6-(Hydroxymethyl)-7,8-dihydropterin. 7,8-Dihydroneopterin <=> Glycolaldehyde + 6-(Hydroxymethyl)-7,8-dihydropterin (R03504, EC 4.1.2.25). Catalysed by 7,8-dihydroneopterin aldolase/epimerase/oxygenase: folB (EJ103_03965).
Step 8: 6-(Hydroxymethyl)-7,8-dihydropterin <=> 6-Hydroxymethyl-7,8-dihydropterin diphosphate. ATP + 6-(Hydroxymethyl)-7,8-dihydropterin <=> AMP + 6-Hydroxymethyl-7,8-dihydropterin diphosphate (R03503, EC 2.7.6.3). Catalysed by 2-amino-4-hydroxy-6-hydroxymethyldihydropteridine diphosphokinase: folK (EJ103_03970), folK (EJ103_13095).
Step 9: From the product of step 7: 6-(Hydroxymethyl)-7,8-dihydropterin <=> Dihydropteroate. 6-(Hydroxymethyl)-7,8-dihydropterin + 4-Aminobenzoate <=> Dihydropteroate + H2O (R03066, EC 2.5.1.15). Catalysed by dihydropteroate synthase: folP (EJ103_04895).
Step 10: From the product of step 8: 6-Hydroxymethyl-7,8-dihydropterin diphosphate <=> Dihydropteroate. 6-Hydroxymethyl-7,8-dihydropterin diphosphate + 4-Aminobenzoate <=> Diphosphate + Dihydropteroate (R03067, EC 2.5.1.15). Catalysed by dihydropteroate synthase: folP.
Step 11: Dihydropteroate <=> Dihydrofolate. Reaction R02237.
Step 12: Dihydrofolate <=> Tetrahydrofolate. Reaction R00936 or R00939.

[Pimeloyl-ACP biosynthesis, BioC-BioH pathway, malonyl-ACP => pimeloyl-ACP (module M00572, partly present)]
Step 1: Malonyl-[acyl-carrier protein] <=> Malonyl-[acp] methyl ester. Reaction R09543.
Step 2: Malonyl-[acp] methyl ester <=> 3-Ketoglutaryl-[acp] methyl ester. Malonyl-[acp] methyl ester + Malonyl-[acyl-carrier protein] <=> 3-Ketoglutaryl-[acp] methyl ester + CO2 + Acyl-carrier protein (R10115, EC 2.3.1.179). Catalysed by 3-oxoacyl-[acyl-carrier-protein] synthase II: fabF.
Step 3: 3-Ketoglutaryl-[acp] methyl ester <=> 3-Hydroxyglutaryl-[acp] methyl ester. 3-Ketoglutaryl-[acp] methyl ester + NADPH + H+ <=> 3-Hydroxyglutaryl-[acp] methyl ester + NADP+ (R10116, EC 1.1.1.100). Catalysed by 3-oxoacyl-[acyl-carrier protein] reductase: fabG.
Step 4: 3-Hydroxyglutaryl-[acp] methyl ester <=> Enoylglutaryl-[acp] methyl ester. 3-Hydroxyglutaryl-[acp] methyl ester <=> Enoylglutaryl-[acp] methyl ester + H2O (R10117, EC 4.2.1.59). Catalysed by 3-hydroxyacyl-[acyl-carrier-protein] dehydratase: fabZ.
Step 5: Enoylglutaryl-[acp] methyl ester <=> Glutaryl-[acp] methyl ester. Reaction R10118.
Step 6: Glutaryl-[acp] methyl ester <=> 3-Ketopimeloyl-[acp] methyl ester. Glutaryl-[acp] methyl ester + Malonyl-[acyl-carrier protein] <=> 3-Ketopimeloyl-[acp] methyl ester + CO2 + Acyl-carrier protein (R10119, EC 2.3.1.179). Catalysed by 3-oxoacyl-[acyl-carrier-protein] synthase II: fabF.
Step 7: 3-Ketopimeloyl-[acp] methyl ester <=> 3-Hydroxypimeloyl-[acp] methyl ester. 3-Ketopimeloyl-[acp] methyl ester + NADPH + H+ <=> 3-Hydroxypimeloyl-[acp] methyl ester + NADP+ (R10120, EC 1.1.1.100). Catalysed by 3-oxoacyl-[acyl-carrier protein] reductase: fabG.
Step 8: 3-Hydroxypimeloyl-[acp] methyl ester <=> Enoylpimeloyl-[acp] methyl ester. 3-Hydroxypimeloyl-[acp] methyl ester <=> Enoylpimeloyl-[acp] methyl ester + H2O (R10121, EC 4.2.1.59). Catalysed by 3-hydroxyacyl-[acyl-carrier-protein] dehydratase: fabZ.
Step 9: Enoylpimeloyl-[acp] methyl ester <=> Pimeloyl-[acyl-carrier protein] methyl ester. Reaction R10122.
Step 10: Pimeloyl-[acyl-carrier protein] methyl ester <=> Pimeloyl-[acyl-carrier protein]. Pimeloyl-[acyl-carrier protein] methyl ester + H2O <=> Pimeloyl-[acyl-carrier protein] + Methanol (R09725, EC 3.1.1.85). Catalysed by pimeloyl-[acyl-carrier protein] methyl ester esterase: bioH (EJ103_15590).

[PreQ1 biosynthesis, GTP => 7-Aminomethyl-7-deazaguanine (module M00988, partly present)]
Step 1: GTP <=> Formamidopyrimidine nucleoside triphosphate. Reaction R00428 (folE), as in step 1 of module M00126.
Step 2: Formamidopyrimidine nucleoside triphosphate <=> 2,5-Diaminopyrimidine nucleoside triphosphate. Reaction R05046 (folE), as in step 2 of module M00126.
Step 3: 2,5-Diaminopyrimidine nucleoside triphosphate <=> 2,5-Diamino-6-(5'-triphosphoryl-3',4'-trihydroxy-2'-oxopentyl)-amino-4-oxopyrimidine. Reaction R05048 (folE), as in step 3 of module M00126.
Step 4: 2,5-Diamino-6-(5'-triphosphoryl-3',4'-trihydroxy-2'-oxopentyl)-amino-4-oxopyrimidine <=> 7,8-Dihydroneopterin 3'-triphosphate. Reaction R04639 (folE), as in step 4 of module M00126.
Step 5: 7,8-Dihydroneopterin 3'-triphosphate <=> 6-Carboxy-5,6,7,8-tetrahydropterin. Reaction R09959.
Step 6: 6-Carboxy-5,6,7,8-tetrahydropterin <=> 7-Carboxy-7-carbaguanine. 6-Carboxy-5,6,7,8-tetrahydropterin <=> 7-Carboxy-7-carbaguanine + Ammonia (R10002, EC 4.3.99.3). Catalysed by 7-carboxy-7-deazaguanine synthase: queE (EJ103_10490).
Step 7: 7-Carboxy-7-carbaguanine <=> 7-Cyano-7-carbaguanine. 2 ATP + Ammonia + 7-Carboxy-7-carbaguanine <=> 2 AMP + 2 Diphosphate + 7-Cyano-7-carbaguanine (R09978, EC 6.3.4.20). Catalysed by 7-cyano-7-deazaguanine synthase: queC (EJ103_10495).
Step 8: 7-Cyano-7-carbaguanine <=> 7-Aminomethyl-7-carbaguanine. 7-Aminomethyl-7-carbaguanine + 2 NADP+ <=> 7-Cyano-7-carbaguanine + 2 NADPH + 2 H+ (R07605, EC 1.7.1.13). Catalysed by 7-cyano-7-deazaguanine reductase: queF (EJ103_05770).

[Tyrosine degradation, tyrosine => homogentisate (module M00044, partly present)]
Step 1: L-Tyrosine <=> 3-(4-Hydroxyphenyl)pyruvate. L-Tyrosine + 2-Oxoglutarate <=> 3-(4-Hydroxyphenyl)pyruvate + L-Glutamate (R00734, EC 2.6.1.1). Catalysed by aspartate aminotransferase: EJ103_05050.
Step 2: 3-(4-Hydroxyphenyl)pyruvate <=> Homogentisate. 3-(4-Hydroxyphenyl)pyruvate + Oxygen <=> Homogentisate + CO2 (R02521, EC 1.13.11.27). Catalysed by 4-hydroxyphenylpyruvate dioxygenase: hppD (EJ103_11885).
Step 3: Homogentisate <=> 4-Maleylacetoacetate. Homogentisate + Oxygen <=> 4-Maleylacetoacetate (R02519, EC 1.13.11.5). Catalysed by homogentisate 1,2-dioxygenase: EJ103_17600.
Step 4: 4-Maleylacetoacetate <=> 4-Fumarylacetoacetate (R03181, EC 5.2.1.2). Catalysed by maleylacetoacetate isomerase: maiA (EJ103_17605).
Step 5: 4-Fumarylacetoacetate <=> Acetoacetate + Fumarate. Acetoacetate + Fumarate <=> 4-Fumarylacetoacetate + H2O (R01364, EC 3.7.1.2). Catalysed by fumarylacetoacetase: fahA (EJ103_11890).

[Siroheme biosynthesis, glutamyl-tRNA => siroheme (module M00846, partly present)]
Step 1: L-Glutamyl-tRNA(Glu) <=> (S)-4-Amino-5-oxopentanoate. Reaction R04109.
Step 2: (S)-4-Amino-5-oxopentanoate <=> 5-Aminolevulinate. 5-Aminolevulinate <=> (S)-4-Amino-5-oxopentanoate (R02272, EC 5.4.3.8). Catalysed by glutamate-1-semialdehyde 2,1-aminomutase: hemL (EJ103_04245).
Step 3: 5-Aminolevulinate <=> Porphobilinogen. 2 5-Aminolevulinate <=> Porphobilinogen + 2 H2O (R00036, EC 4.2.1.24). Catalysed by porphobilinogen synthase: hemB (EJ103_16070).
Step 4: Porphobilinogen <=> Hydroxymethylbilane. Reaction R00084.
Step 5: Hydroxymethylbilane <=> Uroporphyrinogen III. Reaction R03165.
Step 6: Uroporphyrinogen III <=> Precorrin 2. 2 S-Adenosyl-L-methionine + Uroporphyrinogen III <=> 2 S-Adenosyl-L-homocysteine + Precorrin 2 (R03194, EC 2.1.1.107). Catalysed by uroporphyrin-III C-methyltransferase / precorrin-2 dehydrogenase / sirohydrochlorin ferrochelatase: cobA (EJ103_01265), cobA (EJ103_09405).
Step 7: Precorrin 2 <=> Sirohydrochlorin. Precorrin 2 + NAD+ <=> Sirohydrochlorin + NADH + H+ (R03947, EC 1.3.1.76). Catalysed by uroporphyrin-III C-methyltransferase / precorrin-2 dehydrogenase / sirohydrochlorin ferrochelatase: cobA.
Step 8: Sirohydrochlorin <=> Siroheme. Siroheme + 2 H+ <=> Fe2+ + Sirohydrochlorin (R02864, EC 4.99.1.4). Catalysed by uroporphyrin-III C-methyltransferase / precorrin-2 dehydrogenase / sirohydrochlorin ferrochelatase: cobA.

[Arginine succinyltransferase pathway, arginine => glutamate (module M00879, partly present)]
Step 1: L-Arginine <=> N2-Succinyl-L-arginine. Succinyl-CoA + L-Arginine <=> CoA + N2-Succinyl-L-arginine (R00832, EC 2.3.1.109). Catalysed by arginine N-succinyltransferase: astA (EJ103_01200), astA (EJ103_17175).
Step 2: N2-Succinyl-L-arginine <=> N2-Succinyl-L-ornithine. N2-Succinyl-L-arginine + 2 H2O <=> N2-Succinyl-L-ornithine + CO2 + 2 Ammonia (R04189, EC 3.5.3.23). Catalysed by succinylarginine dihydrolase: astB (EJ103_19160).
Step 3: N2-Succinyl-L-ornithine <=> N-Succinyl-L-glutamate 5-semialdehyde. Reaction R04217.
Step 4: N-Succinyl-L-glutamate 5-semialdehyde <=> N-Succinyl-L-glutamate. N-Succinyl-L-glutamate 5-semialdehyde + NAD+ + H2O <=> N-Succinyl-L-glutamate + NADH + H+ (R05049, EC 1.2.1.71). Catalysed by succinylglutamic semialdehyde dehydrogenase: astD (EJ103_01205), astD (EJ103_17180).
Step 5: N-Succinyl-L-glutamate <=> L-Glutamate. N-Succinyl-L-glutamate + H2O <=> L-Glutamate + Succinate (R00411, EC 3.5.1.96). Catalysed by succinylglutamate desuccinylase: astE (EJ103_08670).

[Molybdenum cofactor biosynthesis, GTP => molybdenum cofactor (module M00880, partly present)]
Step 1: GTP <=> (8S)-3',8-Cyclo-7,8-dihydroguanosine 5'-triphosphate. GTP + S-Adenosyl-L-methionine + Reduced acceptor <=> (8S)-3',8-Cyclo-7,8-dihydroguanosine 5'-triphosphate + 5'-Deoxyadenosine + L-Methionine + Acceptor (R09394, EC 4.1.99.22). Catalysed by GTP 3',8-cyclase: moaA (EJ103_06960), moaA (EJ103_17440).
Step 2: (8S)-3',8-Cyclo-7,8-dihydroguanosine 5'-triphosphate <=> Precursor Z. (8S)-3',8-Cyclo-7,8-dihydroguanosine 5'-triphosphate + H2O <=> Precursor Z + Diphosphate (R11372, EC 4.6.1.17). Catalysed by cyclic pyranopterin monophosphate synthase: moaC (EJ103_06975).
Step 3: Precursor Z <=> Molybdopterin. Precursor Z + 2 Thiocarboxy-[sulfur-carrier protein] <=> Molybdopterin + 2 Sulfur-carrier protein (R09395, EC 2.8.1.12). Catalysed by molybdopterin synthase catalytic subunit: moaE (EJ103_06985).
Step 4: Molybdopterin <=> Adenylated molybdopterin. ATP + Molybdopterin <=> Diphosphate + Adenylated molybdopterin (R09726, EC 2.7.7.75). Catalysed by molybdopterin adenylyltransferase: moaB (EJ103_06970).
Step 5: Adenylated molybdopterin <=> Molybdoenzyme molybdenum cofactor. Reaction R09735.

[Adenine ribonucleotide degradation, AMP => Urate (module M00958, partly present)]
Step 1: AMP <=> IMP. Reaction R00181.
Step 2: IMP <=> Inosine. IMP + H2O <=> Inosine + Orthophosphate (R01126, EC 3.1.3.5). Catalysed by 5'/3'-nucleotidase: surE (EJ103_12665).
Step 3: From the substrate of step 1: AMP <=> Adenosine. AMP + H2O <=> Adenosine + Orthophosphate (R00183, EC 3.1.3.5). Catalysed by 5'/3'-nucleotidase: surE.
Step 4: Adenosine <=> Inosine. Adenosine + H2O <=> Inosine + Ammonia (R01560, EC 3.5.4.4). Catalysed by adenosine deaminase: EJ103_00585; purine-nucleoside/S-methyl-5'-thioadenosine phosphorylase / adenosine deaminase: pgeF (EJ103_04955).
Step 5: Inosine <=> Hypoxanthine. Inosine + Orthophosphate <=> Hypoxanthine + alpha-D-Ribose 1-phosphate (R01863, EC 2.4.2.1). Catalysed by purine-nucleoside phosphorylase: deoD (EJ103_19690); purine-nucleoside/S-methyl-5'-thioadenosine phosphorylase / adenosine deaminase: pgeF.
Step 6: Hypoxanthine <=> Xanthine. Reaction R01768 or R01769.
Step 7: Xanthine <=> Urate. Reaction R02103 or R02107.

[ADP-LDmanHep biosynthesis, sedoheptulose-7P => ADP-LDmanHep (module M00064, partly present)]
Step 1: Sedoheptulose 7-phosphate <=> D-glycero-beta-D-manno-Heptose 7-phosphate. Reaction R05645.
Step 2: D-glycero-beta-D-manno-Heptose 7-phosphate <=> D-glycero-beta-D-manno-Heptose 1,7-bisphosphate. ATP + D-glycero-beta-D-manno-Heptose 7-phosphate <=> ADP + D-glycero-beta-D-manno-Heptose 1,7-bisphosphate (R05646, EC 2.7.1.167). Catalysed by D-beta-D-heptose 7-phosphate kinase / D-beta-D-heptose 1-phosphate adenosyltransferase: hldE (EJ103_03860).
Step 3: D-glycero-beta-D-manno-Heptose 1,7-bisphosphate <=> D-glycero-beta-D-manno-Heptose 1-phosphate. D-glycero-beta-D-manno-Heptose 1,7-bisphosphate + H2O <=> D-glycero-beta-D-manno-Heptose 1-phosphate + Orthophosphate (R05647, EC 3.1.3.82). Catalysed by D-glycero-D-manno-heptose 1,7-bisphosphate phosphatase: EJ103_03890.
Step 4: D-glycero-beta-D-manno-Heptose 1-phosphate <=> ADP-D-glycero-beta-D-manno-heptose. ATP + D-glycero-beta-D-manno-Heptose 1-phosphate <=> Diphosphate + ADP-D-glycero-beta-D-manno-heptose (R05644, EC 2.7.7.70). Catalysed by D-beta-D-heptose 7-phosphate kinase / D-beta-D-heptose 1-phosphate adenosyltransferase: hldE.
Step 5: ADP-D-glycero-beta-D-manno-heptose <=> ADP-L-glycero-beta-D-manno-heptose. Reaction R05176.

[C1-unit interconversion, prokaryotes (module M00140, partly present)]
Step 1: Tetrahydrofolate <=> 5,10-Methylenetetrahydrofolate. 5,10-Methylenetetrahydrofolate + Glycine + H2O <=> Tetrahydrofolate + L-Serine (R00945, EC 2.1.2.1). Catalysed by glycine hydroxymethyltransferase: EJ103_03685.
Step 2: 5,10-Methylenetetrahydrofolate <=> 5,10-Methenyltetrahydrofolate. 5,10-Methylenetetrahydrofolate + NADP+ <=> 5,10-Methenyltetrahydrofolate + NADPH (R01220, EC 1.5.1.5). Catalysed by methylenetetrahydrofolate dehydrogenase (NADP+) / methenyltetrahydrofolate cyclohydrolase: folD (EJ103_11405).
Step 3: 5,10-Methenyltetrahydrofolate <=> 10-Formyltetrahydrofolate. 5,10-Methenyltetrahydrofolate + H2O <=> 10-Formyltetrahydrofolate + H+ (R01655, EC 3.5.4.9). Catalysed by methylenetetrahydrofolate dehydrogenase (NADP+) / methenyltetrahydrofolate cyclohydrolase: folD.
Step 4: 10-Formyltetrahydrofolate <=> Tetrahydrofolate. Reaction R00943.

[Isoleucine biosynthesis, pyruvate => 2-oxobutanoate (module M00535, partly present)]
Step 1: Pyruvate <=> (R)-2-Methylmalate. Reaction R07399.
Step 2: (R)-2-Methylmalate <=> 2-Methylmaleate. (R)-2-Methylmalate <=> 2-Methylmaleate + H2O (R03896, EC 4.2.1.35). Catalysed by 3-isopropylmalate/(R)-2-methylmalate dehydratase large subunit: leuC; 3-isopropylmalate/(R)-2-methylmalate dehydratase small subunit: leuD.
Step 3: 2-Methylmaleate <=> D-erythro-3-Methylmalate. 2-Methylmaleate + H2O <=> D-erythro-3-Methylmalate (R03898, EC 4.2.1.35). Catalysed by 3-isopropylmalate/(R)-2-methylmalate dehydratase large subunit: leuC; 3-isopropylmalate/(R)-2-methylmalate dehydratase small subunit: leuD.
Step 4: D-erythro-3-Methylmalate <=> 2-Oxobutanoate. 2-Oxobutanoate + CO2 + NADH + H+ <=> D-erythro-3-Methylmalate + NAD+ (R00994, EC 1.1.1.85). Catalysed by 3-isopropylmalate dehydrogenase: leuB.

[Guanine ribonucleotide degradation, GMP => Urate (module M00959, partly present)]
Step 1: GMP <=> Guanosine. GMP + H2O <=> Guanosine + Orthophosphate (R01227, EC 3.1.3.5). Catalysed by 5'/3'-nucleotidase: surE.
Step 2: Guanosine <=> Guanine. Guanosine + Orthophosphate <=> Guanine + alpha-D-Ribose 1-phosphate (R02147, EC 2.4.2.1). Catalysed by purine-nucleoside phosphorylase: deoD; purine-nucleoside/S-methyl-5'-thioadenosine phosphorylase / adenosine deaminase: pgeF.
Step 3: Guanine <=> Xanthine. Guanine + H2O <=> Xanthine + Ammonia (R01676, EC 3.5.4.3). Catalysed by guanine deaminase: guaD (EJ103_18800).
Step 4: Xanthine <=> Urate. Reaction R02103 or R02107.

[Polyamine biosynthesis, arginine => agmatine => putrescine => spermidine (module M00133, partly present)]
Step 1: L-Arginine <=> Agmatine. L-Arginine <=> Agmatine + CO2 (R00566, EC 4.1.1.19). Catalysed by arginine decarboxylase: EJ103_15525.
Step 2: Agmatine <=> Putrescine. Reaction R01157.
Step 3: New starting compound: S-Adenosyl-L-methionine <=> S-Adenosylmethioninamine. S-Adenosyl-L-methionine + H+ <=> S-Adenosylmethioninamine + CO2 (R00178, EC 4.1.1.50). Catalysed by S-adenosylmethionine decarboxylase: speD (EJ103_01220).
Step 4: S-Adenosylmethioninamine + Putrescine <=> Spermidine. Reaction R01920.

[Further reactions]
- Acetyl-CoA <=> Malonyl-CoA. ATP + Acetyl-CoA + HCO3- <=> ADP + Orthophosphate + Malonyl-CoA (R00742, EC 6.4.1.2). Catalysed by acetyl-CoA carboxylase, biotin carboxylase subunit: accC (EJ103_14930); acetyl-CoA carboxylase carboxyl transferase subunit beta: EJ103_11460.
- 3-Hydroxypropionyl-CoA <=> Propenoyl-CoA. 3-Hydroxypropionyl-CoA <=> Propenoyl-CoA + H2O (R03045, EC 4.2.1.17). Catalysed by 3-hydroxyacyl-CoA dehydrogenase / enoyl-CoA hydratase / 3-hydroxybutyryl-CoA epimerase: fadJ; 3-hydroxyacyl-CoA dehydrogenase / enoyl-CoA hydratase / 3-hydroxybutyryl-CoA epimerase / enoyl-CoA isomerase: fadB.
- Succinate <=> Fumarate. Quinone + Succinate <=> Hydroquinone + Fumarate (R02164, EC 1.3.5.1). Catalysed by succinate dehydrogenase iron-sulfur subunit: EJ103_08740; succinate dehydrogenase cytochrome b subunit: sdhC (EJ103_08755); succinate dehydrogenase membrane anchor subunit: sdhD (EJ103_08750).
- Malonyl-CoA + Acyl-carrier protein <=> Malonyl-[acyl-carrier protein]. Malonyl-CoA + Acyl-carrier protein <=> CoA + Malonyl-[acyl-carrier protein] (R01626, EC 2.3.1.39). Catalysed by [acyl-carrier-protein] S-malonyltransferase: fabD (EJ103_06695).
- 3-Oxo-OPC8-CoA <=> OPC6-CoA. OPC6-CoA + Acetyl-CoA <=> CoA + 3-Oxo-OPC8-CoA (R07891, EC 2.3.1.16). Catalysed by acetyl-CoA acyltransferase: fadA, fadI.
- 3-Oxo-OPC6-CoA <=> OPC4-CoA. OPC4-CoA + Acetyl-CoA <=> CoA + 3-Oxo-OPC6-CoA (R07895, EC 2.3.1.16). Catalysed by acetyl-CoA acyltransferase: fadA, fadI.
- 3-Oxo-OPC4-CoA <=> (+)-7-Isojasmonic acid CoA. (+)-7-Isojasmonic acid CoA + Acetyl-CoA <=> CoA + 3-Oxo-OPC4-CoA (R07899, EC 2.3.1.16). Catalysed by acetyl-CoA acyltransferase: fadA, fadI.
- Succinate <=> Succinyl-CoA. ATP + Succinate + CoA <=> ADP + Orthophosphate + Succinyl-CoA (R00405, EC 6.2.1.5). Catalysed by succinyl-CoA synthetase alpha subunit: sucD (EJ103_08720).
- 5'-Methylthioadenosine <=> 5-Methylthio-D-ribose. 5'-Methylthioadenosine + H2O <=> Adenine + 5-Methylthio-D-ribose (R01401, EC 3.2.2.9). Catalysed by adenosylhomocysteine nucleosidase: mtnN (EJ103_03155).
- 5-Methylthio-D-ribose <=> S-Methyl-5-thio-D-ribose 1-phosphate. ATP + 5-Methylthio-D-ribose <=> ADP + S-Methyl-5-thio-D-ribose 1-phosphate (R04143, EC 2.7.1.100). Catalysed by 5-methylthioribose kinase: mtnK (EJ103_16005).
- 5'-Methylthioadenosine <=> S-Methyl-5-thio-D-ribose 1-phosphate. 5'-Methylthioadenosine + Orthophosphate <=> Adenine + S-Methyl-5-thio-D-ribose 1-phosphate (R01402, EC 2.4.2.28). Catalysed by purine-nucleoside/S-methyl-5'-thioadenosine phosphorylase / adenosine deaminase: pgeF.
- S-Methyl-5-thio-D-ribose 1-phosphate <=> S-Methyl-5-thio-D-ribulose 1-phosphate (R04420, EC 5.3.1.23). Catalysed by methylthioribose-1-phosphate isomerase: mtnA (EJ103_16000).
